One subsystem of 2702.95 (emmamglass/bacterialvaginosis_interactions), a genome-scale metabolic model of Gardnerella vaginalis: 11 reactions and 12 genes.
The model file names no subsystems; reactions are grouped by the subsystem or pathway that their identifiers have in BiGG, VMH, KEGG or MetaCyc, so a group may be only a fragment of its pathway.
The model names genes by KEGG entries, such as rsa:RSal33209_1322. These are probably homologs, not this organism's own genes.

reaction | equation | compartment | EC | gene rule | PMID
4,5-Dihydro-4-oxo-5-imidazolepropanoate hydro-lyase | 4-Imidazolone-5-propanoate ⇌ Urocanate + H2O | cytosol | 4.2.1.49 | rsa:RSal33209_1322 | -
Phosphoribosyladenosine Triphosphate:Pyrophosphate Phosphoribosyltransferase | ATP + PRPP → PPi + H+ + Phosphoribosyl-ATP | cytosol | 2.4.2.17 | blm:BLLJ_0868 | -
Phosphoribosyl-Atp Pyrophosphatase | Phosphoribosyl-ATP + H2O → PPi + 2 H+ + Phosphoribosyl-AMP | cytosol | 3.6.1.31 | vff:VITFI_CDS0187 or bpsp:AH67_04295 | -
1-(5-phospho-D-ribosyl)-AMP 1,6-hydrolase | Phosphoribosyl-AMP + H2O ⇌ phosphoribosylformiminoaicar-phosphate | cytosol | 3.5.4.19 | bad:BAD_0788 or vff:VITFI_CDS0187 | -
1-(5-Phosphoribosyl)-5-[(5-Phosphoribosylamino)Methylideneamino]Imidazole-4-Carboxamide Ketol-Isomerase | phosphoribosylformiminoaicar-phosphate ⇌ phosphoribulosylformimino-AICAR-phosphate | cytosol | 5.3.1.16 | agn:AFK25_12990 | -
GLUTAMIDOTRANS-RXN | L-Glutamine + phosphoribulosylformimino-AICAR-phosphate → L-Glutamate + H+ + D-erythro-imidazol-glycerol-phosphate + AICAR | cytosol | 2.4.2.-, 4.1.3.-, 4.3.2.10 | bgx:ESN35_05745 or bsca:BBSC_1856 | -
5-Amino-2-oxopentanoate:2-oxoglutarate aminotransferase | L-Glutamate + imidazole acetol-phosphate ⇌ 2-Oxoglutarate + L-histidinol-phosphate | cytosol | 2.6.1.9 | bgx:ESN35_02905 | -
HISTIDPHOS-RXN | L-histidinol-phosphate + H2O → L-Histidinol + Phosphate | cytosol | 3.1.3.15 | bast:BAST_0925 | -
Histidinol dehydrogenase | NAD + L-Histidinol ⇌ NADH + H+ + L-Histidinal | cytosol | 1.1.1.23 | bang:BBAG_0489 | -
Histidinal dehydrogenase | L-Histidinal + H2O + NAD ⇌ L-Histidine + NADH + 2 H+ | cytosol | 1.1.1.23 | bang:BBAG_0489 | -
D-erythro-1-(Imidazol-4-yl)glycerol 3-phosphate hydro-lyase | D-erythro-imidazol-glycerol-phosphate → imidazole acetol-phosphate + H2O | cytosol | 4.2.1.19 | bks:BBKW_1437 | -

Genes: bad:BAD_0788, vff:VITFI_CDS0187, bpsp:AH67_04295, agn:AFK25_12990, bks:BBKW_1437, bast:BAST_0925, bgx:ESN35_05745, bsca:BBSC_1856, rsa:RSal33209_1322, bgx:ESN35_02905, blm:BLLJ_0868, bang:BBAG_0489

Subsystem: Histidine metabolism